AGORA2 Aeromonas veronii B565: Aminosugar metabolism
Organism: Aeromonas veronii B565
14 reactions and 17 genes.

- N-acetyl-D-glucosamine 6-phosphate(2-) <=> N-Acetyl-D-glucosamine 1-phosphate in the cytosol. Phosphoacetylglucosamine Mutase (EC 5.4.2.3), encoded by g.3886.peg.2725.
- N-Acetyl-D-glucosamine 1-phosphate + proton + UTP => Diphosphate + UDP-N-acetyl-alpha-D-glucosamine(2-) in the cytosol. UDP-N-Acetylglucosamine Diphosphorylase (EC 2.7.7.23), encoded by 998088.4.4048_5_4.peg.
- UDP-N-acetyl-alpha-D-glucosamine(2-) <=> UDP-N-acetyl-D-mannosamine in the cytosol. UDP-N-acetylglucosamine 2-epimerase (EC 5.1.3.14), encoded by g.3886.peg.2197 or g.3886.peg.2319.
- Water + UDP-N-acetyl-alpha-D-glucosamine(2-) <=> N-acetyl-D-mannosamine + proton + UDP in the cytosol. UDP-N-acetyl-D-glucosamine 2-epimerase (Hydrolysis) (EC 3.2.1.183, 5.1.3.14, 5.1.3.7), encoded by g.3886.peg.2197 or g.3886.peg.2319.
- N-acetyl-D-mannosamine + Water + Phosphoenolpyruvate => N-acetylneuraminate + hydrogenphosphate in the cytosol. N-acetylneuraminate synthase (EC 2.5.1.56, 4.1.3.19), encoded by g.3886.peg.2694.
- UDP-N-acetyl-alpha-D-glucosamine(2-) <=> UDP-N-acetyl-D-galactosamine(2-) in the cytosol. UDP-N-Acetylglucosamine 4-Epimerase (EC 5.1.3.7), encoded by g.3886.peg.2985 or g.3886.peg.184 or g.3886.peg.3923.
- (R)-3-Hydroxytetradecanoyl-[acyl-carrier protein] + UDP-N-acetyl-alpha-D-glucosamine(2-) <=> acyl carrier protein + UDP-3-O-(3-hydroxytetradecanoyl)-N-acetylglucosamine in the cytosol. UDP-N-acetylglucosamine acyltransferase (EC 2.3.1.129), encoded by g.3886.peg.2581.
- Phosphoenolpyruvate + UDP-N-acetyl-alpha-D-glucosamine(2-) <=> hydrogenphosphate + UDP-N-acetyl-3-O-(1-carboxyvinyl)-D-glucosamine in the cytosol. UDP-N-acetylglucosamine 1-carboxyvinyltransferase (EC 2.5.1.7), encoded by g.3886.peg.2111.
- N-acetyl-D-glucosamine 6-phosphate(2-) + Water => Acetate + D-Glucosamine 6-phosphate in the cytosol. N-Acetylglucosamine-6-Phosphate Deacetylase (EC 3.5.1.25), encoded by g.3886.peg.1431.
- D-Glucosamine 6-phosphate + Water => D-Fructose 6-phosphate + Ammonium in the cytosol. Glucosamine-6-Phosphate Deaminase (EC 3.5.99.6), encoded by g.3886.peg.1013.
- D-Fructose 6-phosphate + L-glutamine => D-Glucosamine 6-phosphate + L-glutamate in the cytosol. Glutamine-Fructose-6-Phosphate Transaminase (EC 2.6.1.16), encoded by 998088.4.4040.peg.
- N,N-diacetylchitobiose + Water <=> 2 N-acetyl-D-glucosamine in the cytosol. Hexosaminidase (EC 3.2.1.52), encoded by g.3886.peg.303 or g.3886.peg.1946.
- CDPglucose => CDP-4-dehydro-6-deoxy-D-glucose + Water in the cytosol. CDPglucose 4,6-hydro-lyase (EC 4.2.1.45), encoded by g.3886.peg.3301.
- ATP + D-Glucosamine => ADP + D-Glucosamine 6-phosphate + proton in the cytosol. Hexokinase (D-Glucosamine:ATP) (EC 2.7.1.1, 2.7.1.8), encoded by g.3886.peg.3416.

Genes: g.3886.peg.2725, g.3886.peg.2694, g.3886.peg.1431, g.3886.peg.303, g.3886.peg.1946, g.3886.peg.3301, g.3886.peg.1013, 998088.4.4040.peg, g.3886.peg.3416, g.3886.peg.2197, g.3886.peg.2319, g.3886.peg.2985, g.3886.peg.184, g.3886.peg.3923, g.3886.peg.2581, g.3886.peg.2111, 998088.4.4048_5_4.peg